Organism: Homo sapiens

Pathways:
Cardiolipin Biosynthesis CL(a-13:0/i-19:0/18:2(9Z,11Z)/i-16:0) (SMP47523); Cardiolipin Biosynthesis CL(a-13:0/i-19:0/18:2(9Z,11Z)/i-17:0) (SMP47524); Cardiolipin Biosynthesis CL(a-13:0/i-19:0/18:2(9Z,11Z)/i-18:0) (SMP47525); Cardiolipin Biosynthesis CL(a-13:0/i-19:0/18:2(9Z,11Z)/i-19:0) (SMP47526); Cardiolipin Biosynthesis CL(a-13:0/i-19:0/18:2(9Z,11Z)/i-20:0) (SMP47527); Cardiolipin Biosynthesis CL(a-13:0/i-19:0/18:2(9Z,11Z)/i-21:0) (SMP47528); Cardiolipin Biosynthesis CL(a-13:0/i-19:0/18:2(9Z,11Z)/i-22:0) (SMP47529); Cardiolipin Biosynthesis CL(a-13:0/i-19:0/18:2(9Z,11Z)/i-24:0) (SMP47530); Cardiolipin Biosynthesis CL(a-13:0/i-19:0/a-13:0/18:2(9Z,11Z)) (SMP47531); Cardiolipin Biosynthesis CL(a-13:0/i-19:0/a-13:0/a-13:0) (SMP47532); Cardiolipin Biosynthesis CL(a-13:0/i-19:0/a-13:0/a-15:0) (SMP47533); Cardiolipin Biosynthesis CL(a-13:0/i-19:0/a-13:0/a-17:0) (SMP47534); Cardiolipin Biosynthesis CL(a-13:0/i-19:0/a-13:0/a-21:0) (SMP47535); Cardiolipin Biosynthesis CL(a-13:0/i-19:0/a-13:0/a-25:0) (SMP47536); Cardiolipin Biosynthesis CL(a-13:0/i-19:0/a-13:0/i-12:0) (SMP47537); Cardiolipin Biosynthesis CL(a-13:0/i-19:0/a-13:0/i-13:0) (SMP47538); Cardiolipin Biosynthesis CL(a-13:0/i-19:0/a-13:0/i-14:0) (SMP47539); Cardiolipin Biosynthesis CL(a-13:0/i-19:0/a-13:0/i-15:0) (SMP47540); Cardiolipin Biosynthesis CL(a-13:0/i-19:0/a-13:0/i-16:0) (SMP47541); Cardiolipin Biosynthesis CL(a-13:0/i-19:0/a-13:0/i-17:0) (SMP47542); Cardiolipin Biosynthesis CL(a-13:0/i-19:0/a-13:0/i-18:0) (SMP47543); Cardiolipin Biosynthesis CL(a-13:0/i-19:0/a-13:0/i-19:0) (SMP47544); Cardiolipin Biosynthesis CL(a-13:0/i-19:0/a-13:0/i-20:0) (SMP47545); Cardiolipin Biosynthesis CL(a-13:0/i-19:0/a-13:0/i-21:0) (SMP47546); Cardiolipin Biosynthesis CL(a-13:0/i-19:0/a-13:0/i-22:0) (SMP47547); Cardiolipin Biosynthesis CL(a-13:0/i-19:0/a-13:0/i-24:0) (SMP47548); Cardiolipin Biosynthesis CL(a-13:0/i-19:0/a-15:0/18:2(9Z,11Z)) (SMP47549); Cardiolipin Biosynthesis CL(a-13:0/i-19:0/a-15:0/a-13:0) (SMP47550); Cardiolipin Biosynthesis CL(a-13:0/i-19:0/a-15:0/a-15:0) (SMP47551); Cardiolipin Biosynthesis CL(a-13:0/i-19:0/a-15:0/a-17:0) (SMP47552); Cardiolipin Biosynthesis CL(a-13:0/i-19:0/a-15:0/a-21:0) (SMP47553); Cardiolipin Biosynthesis CL(a-13:0/i-19:0/a-15:0/a-25:0) (SMP47554); Cardiolipin Biosynthesis CL(a-13:0/i-19:0/a-15:0/i-12:0) (SMP47555); Cardiolipin Biosynthesis CL(a-13:0/i-19:0/a-15:0/i-13:0) (SMP47556); Cardiolipin Biosynthesis CL(a-13:0/i-19:0/a-15:0/i-14:0) (SMP47557); Cardiolipin Biosynthesis CL(a-13:0/i-19:0/a-15:0/i-15:0) (SMP47558); Cardiolipin Biosynthesis CL(a-13:0/i-19:0/a-15:0/i-16:0) (SMP47559); Cardiolipin Biosynthesis CL(a-13:0/i-19:0/a-15:0/i-17:0) (SMP47560); Cardiolipin Biosynthesis CL(a-13:0/i-19:0/a-15:0/i-18:0) (SMP47561); Cardiolipin Biosynthesis CL(a-13:0/i-19:0/a-15:0/i-19:0) (SMP47562); Cardiolipin Biosynthesis CL(a-13:0/i-19:0/a-15:0/i-20:0) (SMP47563); Cardiolipin Biosynthesis CL(a-13:0/i-19:0/a-15:0/i-21:0) (SMP47564); Cardiolipin Biosynthesis CL(a-13:0/i-19:0/a-15:0/i-22:0) (SMP47565); Cardiolipin Biosynthesis CL(a-13:0/i-19:0/a-15:0/i-24:0) (SMP47566); Cardiolipin Biosynthesis CL(a-13:0/i-19:0/a-17:0/18:2(9Z,11Z)) (SMP47567); Cardiolipin Biosynthesis CL(a-13:0/i-19:0/a-17:0/a-13:0) (SMP47568); Cardiolipin Biosynthesis CL(a-13:0/i-19:0/a-17:0/a-15:0) (SMP47569); Cardiolipin Biosynthesis CL(a-13:0/i-19:0/a-17:0/a-17:0) (SMP47570); Cardiolipin Biosynthesis CL(a-13:0/i-19:0/a-17:0/a-21:0) (SMP47571); Cardiolipin Biosynthesis CL(a-13:0/i-19:0/a-17:0/a-25:0) (SMP47572); Cardiolipin Biosynthesis CL(a-13:0/i-19:0/a-17:0/i-12:0) (SMP47573); Cardiolipin Biosynthesis CL(a-13:0/i-19:0/a-17:0/i-13:0) (SMP47574); Cardiolipin Biosynthesis CL(a-13:0/i-19:0/a-17:0/i-14:0) (SMP47575); Cardiolipin Biosynthesis CL(a-13:0/i-19:0/a-17:0/i-15:0) (SMP47576); Cardiolipin Biosynthesis CL(a-13:0/i-19:0/a-17:0/i-16:0) (SMP47577); Cardiolipin Biosynthesis CL(a-13:0/i-19:0/a-17:0/i-17:0) (SMP47578); Cardiolipin Biosynthesis CL(a-13:0/i-19:0/a-17:0/i-18:0) (SMP47579); Cardiolipin Biosynthesis CL(a-13:0/i-19:0/a-17:0/i-19:0) (SMP47580); Cardiolipin Biosynthesis CL(a-13:0/i-19:0/a-17:0/i-20:0) (SMP47581); Cardiolipin Biosynthesis CL(a-13:0/i-19:0/a-17:0/i-21:0) (SMP47582); Cardiolipin Biosynthesis CL(a-13:0/i-19:0/a-17:0/i-22:0) (SMP47583); Cardiolipin Biosynthesis CL(a-13:0/i-19:0/a-17:0/i-24:0) (SMP47584); Cardiolipin Biosynthesis CL(a-13:0/i-19:0/a-21:0/18:2(9Z,11Z)) (SMP47585); Cardiolipin Biosynthesis CL(a-13:0/i-19:0/a-21:0/a-13:0) (SMP47586); Cardiolipin Biosynthesis CL(a-13:0/i-19:0/a-21:0/a-15:0) (SMP47587); Cardiolipin Biosynthesis CL(a-13:0/i-19:0/a-21:0/a-17:0) (SMP47588); Cardiolipin Biosynthesis CL(a-13:0/i-19:0/a-21:0/a-21:0) (SMP47589); Cardiolipin Biosynthesis CL(a-13:0/i-19:0/a-21:0/a-25:0) (SMP47590); Cardiolipin Biosynthesis CL(a-13:0/i-19:0/a-21:0/i-12:0) (SMP47591); Cardiolipin Biosynthesis CL(a-13:0/i-19:0/a-21:0/i-13:0) (SMP47592); Cardiolipin Biosynthesis CL(a-13:0/i-19:0/a-21:0/i-14:0) (SMP47593); Cardiolipin Biosynthesis CL(a-13:0/i-19:0/a-21:0/i-15:0) (SMP47594); Cardiolipin Biosynthesis CL(a-13:0/i-19:0/a-21:0/i-16:0) (SMP47595); Cardiolipin Biosynthesis CL(a-13:0/i-19:0/a-21:0/i-17:0) (SMP47596); Cardiolipin Biosynthesis CL(a-13:0/i-19:0/a-21:0/i-18:0) (SMP47597); Cardiolipin Biosynthesis CL(a-13:0/i-19:0/a-21:0/i-19:0) (SMP47598); Cardiolipin Biosynthesis CL(a-13:0/i-19:0/a-21:0/i-20:0) (SMP47599); Cardiolipin Biosynthesis CL(a-13:0/i-19:0/a-21:0/i-21:0) (SMP47600); Cardiolipin Biosynthesis CL(a-13:0/i-19:0/a-21:0/i-22:0) (SMP47601); Cardiolipin Biosynthesis CL(a-13:0/i-19:0/a-21:0/i-24:0) (SMP47602); Cardiolipin Biosynthesis CL(a-13:0/i-19:0/a-25:0/18:2(9Z,11Z)) (SMP47603); Cardiolipin Biosynthesis CL(a-13:0/i-19:0/a-25:0/a-13:0) (SMP47604); Cardiolipin Biosynthesis CL(a-13:0/i-19:0/a-25:0/a-15:0) (SMP47605); Cardiolipin Biosynthesis CL(a-13:0/i-19:0/a-25:0/a-17:0) (SMP47606); Cardiolipin Biosynthesis CL(a-13:0/i-19:0/a-25:0/a-21:0) (SMP47607); Cardiolipin Biosynthesis CL(a-13:0/i-19:0/a-25:0/a-25:0) (SMP47608); Cardiolipin Biosynthesis CL(a-13:0/i-19:0/a-25:0/i-12:0) (SMP47609); Cardiolipin Biosynthesis CL(a-13:0/i-19:0/a-25:0/i-13:0) (SMP47610); Cardiolipin Biosynthesis CL(a-13:0/i-19:0/a-25:0/i-14:0) (SMP47611); Cardiolipin Biosynthesis CL(a-13:0/i-19:0/a-25:0/i-15:0) (SMP47612); Cardiolipin Biosynthesis CL(a-13:0/i-19:0/a-25:0/i-16:0) (SMP47613); Cardiolipin Biosynthesis CL(a-13:0/i-19:0/a-25:0/i-17:0) (SMP47614); Cardiolipin Biosynthesis CL(a-13:0/i-19:0/a-25:0/i-18:0) (SMP47615); Cardiolipin Biosynthesis CL(a-13:0/i-19:0/a-25:0/i-19:0) (SMP47616); Cardiolipin Biosynthesis CL(a-13:0/i-19:0/a-25:0/i-20:0) (SMP47617); Cardiolipin Biosynthesis CL(a-13:0/i-19:0/a-25:0/i-21:0) (SMP47618); Cardiolipin Biosynthesis CL(a-13:0/i-19:0/a-25:0/i-22:0) (SMP47619); Cardiolipin Biosynthesis CL(a-13:0/i-19:0/a-25:0/i-24:0) (SMP47620); Cardiolipin Biosynthesis CL(a-13:0/i-19:0/i-12:0/18:2(9Z,11Z)) (SMP47621); Cardiolipin Biosynthesis CL(a-13:0/i-19:0/i-12:0/a-13:0) (SMP47622); Cardiolipin Biosynthesis CL(a-13:0/i-19:0/i-12:0/a-15:0) (SMP47623); Cardiolipin Biosynthesis CL(a-13:0/i-19:0/i-12:0/a-17:0) (SMP47624); Cardiolipin Biosynthesis CL(a-13:0/i-19:0/i-12:0/a-21:0) (SMP47625); Cardiolipin Biosynthesis CL(a-13:0/i-19:0/i-12:0/a-25:0) (SMP47626); Cardiolipin Biosynthesis CL(a-13:0/i-19:0/i-12:0/i-12:0) (SMP47627); Cardiolipin Biosynthesis CL(a-13:0/i-19:0/i-12:0/i-13:0) (SMP47628); Cardiolipin Biosynthesis CL(a-13:0/i-19:0/i-12:0/i-14:0) (SMP47629); Cardiolipin Biosynthesis CL(a-13:0/i-19:0/i-12:0/i-15:0) (SMP47630); Cardiolipin Biosynthesis CL(a-13:0/i-19:0/i-12:0/i-16:0) (SMP47631); Cardiolipin Biosynthesis CL(a-13:0/i-19:0/i-12:0/i-17:0) (SMP47632); Cardiolipin Biosynthesis CL(a-13:0/i-19:0/i-12:0/i-18:0) (SMP47633); Cardiolipin Biosynthesis CL(a-13:0/i-19:0/i-12:0/i-19:0) (SMP47634); Cardiolipin Biosynthesis CL(a-13:0/i-19:0/i-12:0/i-20:0) (SMP47635); Cardiolipin Biosynthesis CL(a-13:0/i-19:0/i-12:0/i-21:0) (SMP47636); Cardiolipin Biosynthesis CL(a-13:0/i-19:0/i-12:0/i-22:0) (SMP47637); Cardiolipin Biosynthesis CL(a-13:0/i-19:0/i-12:0/i-24:0) (SMP47638); Cardiolipin Biosynthesis CL(a-13:0/i-19:0/i-13:0/18:2(9Z,11Z)) (SMP47639); Cardiolipin Biosynthesis CL(a-13:0/i-19:0/i-13:0/a-13:0) (SMP47640); Cardiolipin Biosynthesis CL(a-13:0/i-19:0/i-13:0/a-15:0) (SMP47641); Cardiolipin Biosynthesis CL(a-13:0/i-19:0/i-13:0/a-17:0) (SMP47642); Cardiolipin Biosynthesis CL(a-13:0/i-19:0/i-13:0/a-21:0) (SMP47643); Cardiolipin Biosynthesis CL(a-13:0/i-19:0/i-13:0/a-25:0) (SMP47644); Cardiolipin Biosynthesis CL(a-13:0/i-19:0/i-13:0/i-12:0) (SMP47645); Cardiolipin Biosynthesis CL(a-13:0/i-19:0/i-13:0/i-13:0) (SMP47646); Cardiolipin Biosynthesis CL(a-13:0/i-19:0/i-13:0/i-14:0) (SMP47647); Cardiolipin Biosynthesis CL(a-13:0/i-19:0/i-13:0/i-15:0) (SMP47648); Cardiolipin Biosynthesis CL(a-13:0/i-19:0/i-13:0/i-16:0) (SMP47649); Cardiolipin Biosynthesis CL(a-13:0/i-19:0/i-13:0/i-17:0) (SMP47650); Cardiolipin Biosynthesis CL(a-13:0/i-19:0/i-13:0/i-18:0) (SMP47651); Cardiolipin Biosynthesis CL(a-13:0/i-19:0/i-13:0/i-19:0) (SMP47652); Cardiolipin Biosynthesis CL(a-13:0/i-19:0/i-13:0/i-20:0) (SMP47653); Cardiolipin Biosynthesis CL(a-13:0/i-19:0/i-13:0/i-21:0) (SMP47654); Cardiolipin Biosynthesis CL(a-13:0/i-19:0/i-13:0/i-22:0) (SMP47655); Cardiolipin Biosynthesis CL(a-13:0/i-19:0/i-13:0/i-24:0) (SMP47656); Cardiolipin Biosynthesis CL(a-13:0/i-19:0/i-14:0/18:2(9Z,11Z)) (SMP47657); Cardiolipin Biosynthesis CL(a-13:0/i-19:0/i-14:0/a-13:0) (SMP47658); Cardiolipin Biosynthesis CL(a-13:0/i-19:0/i-14:0/a-15:0) (SMP47659); Cardiolipin Biosynthesis CL(a-13:0/i-19:0/i-14:0/a-17:0) (SMP47660); Cardiolipin Biosynthesis CL(a-13:0/i-19:0/i-14:0/a-21:0) (SMP47661); Cardiolipin Biosynthesis CL(a-13:0/i-19:0/i-14:0/a-25:0) (SMP47662); Cardiolipin Biosynthesis CL(a-13:0/i-19:0/i-14:0/i-12:0) (SMP47663); Cardiolipin Biosynthesis CL(a-13:0/i-19:0/i-14:0/i-13:0) (SMP47664); Cardiolipin Biosynthesis CL(a-13:0/i-19:0/i-14:0/i-14:0) (SMP47665); Cardiolipin Biosynthesis CL(a-13:0/i-19:0/i-14:0/i-15:0) (SMP47666); Cardiolipin Biosynthesis CL(a-13:0/i-19:0/i-14:0/i-16:0) (SMP47667); Cardiolipin Biosynthesis CL(a-13:0/i-19:0/i-14:0/i-17:0) (SMP47668); Cardiolipin Biosynthesis CL(a-13:0/i-19:0/i-14:0/i-18:0) (SMP47669); Cardiolipin Biosynthesis CL(a-13:0/i-19:0/i-14:0/i-19:0) (SMP47670); Cardiolipin Biosynthesis CL(a-13:0/i-19:0/i-14:0/i-20:0) (SMP47671); Cardiolipin Biosynthesis CL(a-13:0/i-19:0/i-14:0/i-21:0) (SMP47672); Cardiolipin Biosynthesis CL(a-13:0/i-19:0/i-14:0/i-22:0) (SMP47673); Cardiolipin Biosynthesis CL(a-13:0/i-19:0/i-14:0/i-24:0) (SMP47674); Cardiolipin Biosynthesis CL(a-13:0/i-19:0/i-15:0/18:2(9Z,11Z)) (SMP47675); Cardiolipin Biosynthesis CL(a-13:0/i-19:0/i-15:0/a-13:0) (SMP47676); Cardiolipin Biosynthesis CL(a-13:0/i-19:0/i-15:0/a-15:0) (SMP47677); Cardiolipin Biosynthesis CL(a-13:0/i-19:0/i-15:0/a-17:0) (SMP47678); Cardiolipin Biosynthesis CL(a-13:0/i-19:0/i-15:0/a-21:0) (SMP47679); Cardiolipin Biosynthesis CL(a-13:0/i-19:0/i-15:0/a-25:0) (SMP47680); Cardiolipin Biosynthesis CL(a-13:0/i-19:0/i-15:0/i-12:0) (SMP47681); Cardiolipin Biosynthesis CL(a-13:0/i-19:0/i-15:0/i-13:0) (SMP47682); Cardiolipin Biosynthesis CL(a-13:0/i-19:0/i-15:0/i-14:0) (SMP47683); Cardiolipin Biosynthesis CL(a-13:0/i-19:0/i-15:0/i-15:0) (SMP47684); Cardiolipin Biosynthesis CL(a-13:0/i-19:0/i-15:0/i-16:0) (SMP47685); Cardiolipin Biosynthesis CL(a-13:0/i-19:0/i-15:0/i-18:0) (SMP47686); Cardiolipin Biosynthesis CL(a-13:0/i-19:0/i-15:0/i-19:0) (SMP47687); Cardiolipin Biosynthesis CL(a-13:0/i-19:0/i-15:0/i-20:0) (SMP47688); Cardiolipin Biosynthesis CL(a-13:0/i-19:0/i-15:0/i-21:0) (SMP47689); Cardiolipin Biosynthesis CL(a-13:0/i-19:0/i-15:0/i-22:0) (SMP47690); Cardiolipin Biosynthesis CL(a-13:0/i-19:0/i-15:0/i-24:0) (SMP47691); Cardiolipin Biosynthesis CL(a-13:0/i-19:0/i-16:0/18:2(9Z,11Z)) (SMP47692); Cardiolipin Biosynthesis CL(a-13:0/i-19:0/i-16:0/a-13:0) (SMP47693); Cardiolipin Biosynthesis CL(a-13:0/i-19:0/i-16:0/a-15:0) (SMP47694); Cardiolipin Biosynthesis CL(a-13:0/i-19:0/i-16:0/a-17:0) (SMP47695); Cardiolipin Biosynthesis CL(a-13:0/i-19:0/i-16:0/a-21:0) (SMP47696); Cardiolipin Biosynthesis CL(a-13:0/i-19:0/i-16:0/a-25:0) (SMP47697); Cardiolipin Biosynthesis CL(a-13:0/i-19:0/i-16:0/i-12:0) (SMP47698); Cardiolipin Biosynthesis CL(a-13:0/i-19:0/i-16:0/i-13:0) (SMP47699); Cardiolipin Biosynthesis CL(a-13:0/i-19:0/i-16:0/i-14:0) (SMP47700); Cardiolipin Biosynthesis CL(a-13:0/i-19:0/i-16:0/i-15:0) (SMP47701); Cardiolipin Biosynthesis CL(a-13:0/i-19:0/i-16:0/i-16:0) (SMP47702); Cardiolipin Biosynthesis CL(a-13:0/i-19:0/i-16:0/i-17:0) (SMP47703); Cardiolipin Biosynthesis CL(a-13:0/i-19:0/i-16:0/i-18:0) (SMP47704); Cardiolipin Biosynthesis CL(a-13:0/i-19:0/i-16:0/i-19:0) (SMP47705); Cardiolipin Biosynthesis CL(a-13:0/i-19:0/i-16:0/i-20:0) (SMP47706); Cardiolipin Biosynthesis CL(a-13:0/i-19:0/i-16:0/i-21:0) (SMP47707); Cardiolipin Biosynthesis CL(a-13:0/i-19:0/i-16:0/i-22:0) (SMP47708); Cardiolipin Biosynthesis CL(a-13:0/i-19:0/i-16:0/i-24:0) (SMP47709); Cardiolipin Biosynthesis CL(a-13:0/i-19:0/i-17:0/18:2(9Z,11Z)) (SMP47710); Cardiolipin Biosynthesis CL(a-13:0/i-19:0/i-17:0/a-13:0) (SMP47711); Cardiolipin Biosynthesis CL(a-13:0/i-19:0/i-17:0/a-15:0) (SMP47712); Cardiolipin Biosynthesis CL(a-13:0/i-19:0/i-17:0/a-17:0) (SMP47713); Cardiolipin Biosynthesis CL(a-13:0/i-19:0/i-17:0/a-21:0) (SMP47714); Cardiolipin Biosynthesis CL(a-13:0/i-19:0/i-17:0/a-25:0) (SMP47715); Cardiolipin Biosynthesis CL(a-13:0/i-19:0/i-17:0/i-12:0) (SMP47716); Cardiolipin Biosynthesis CL(a-13:0/i-19:0/i-17:0/i-13:0) (SMP47717); Cardiolipin Biosynthesis CL(a-13:0/i-19:0/i-17:0/i-14:0) (SMP47718); Cardiolipin Biosynthesis CL(a-13:0/i-19:0/i-17:0/i-15:0) (SMP47719); Cardiolipin Biosynthesis CL(a-13:0/i-19:0/i-17:0/i-16:0) (SMP47720); Cardiolipin Biosynthesis CL(a-13:0/i-19:0/i-17:0/i-17:0) (SMP47721); Cardiolipin Biosynthesis CL(a-13:0/i-19:0/i-17:0/i-18:0) (SMP47722); Cardiolipin Biosynthesis CL(a-13:0/i-19:0/i-17:0/i-19:0) (SMP47723); Cardiolipin Biosynthesis CL(a-13:0/i-19:0/i-17:0/i-20:0) (SMP47724); Cardiolipin Biosynthesis CL(a-13:0/i-19:0/i-17:0/i-21:0) (SMP47725); Cardiolipin Biosynthesis CL(a-13:0/i-19:0/i-17:0/i-22:0) (SMP47726); Cardiolipin Biosynthesis CL(a-13:0/i-19:0/i-17:0/i-24:0) (SMP47727); Cardiolipin Biosynthesis CL(a-13:0/i-19:0/i-18:0/18:2(9Z,11Z)) (SMP47728); Cardiolipin Biosynthesis CL(a-13:0/i-19:0/i-18:0/a-13:0) (SMP47729); Cardiolipin Biosynthesis CL(a-13:0/i-19:0/i-18:0/a-15:0) (SMP47730); Cardiolipin Biosynthesis CL(a-13:0/i-19:0/i-18:0/a-17:0) (SMP47731); Cardiolipin Biosynthesis CL(a-13:0/i-19:0/i-18:0/a-21:0) (SMP47732); Cardiolipin Biosynthesis CL(a-13:0/i-19:0/i-18:0/a-25:0) (SMP47733); Cardiolipin Biosynthesis CL(a-13:0/i-19:0/i-18:0/i-12:0) (SMP47734); Cardiolipin Biosynthesis CL(a-13:0/i-19:0/i-18:0/i-13:0) (SMP47735); Cardiolipin Biosynthesis CL(a-13:0/i-19:0/i-18:0/i-14:0) (SMP47736); Cardiolipin Biosynthesis CL(a-13:0/i-19:0/i-18:0/i-15:0) (SMP47737); Cardiolipin Biosynthesis CL(a-13:0/i-19:0/i-18:0/i-16:0) (SMP47738); Cardiolipin Biosynthesis CL(a-13:0/i-19:0/i-18:0/i-17:0) (SMP47739); Cardiolipin Biosynthesis CL(a-13:0/i-19:0/i-18:0/i-18:0) (SMP47740); Cardiolipin Biosynthesis CL(a-13:0/i-19:0/i-18:0/i-19:0) (SMP47741); Cardiolipin Biosynthesis CL(a-13:0/i-19:0/i-18:0/i-20:0) (SMP47742); Cardiolipin Biosynthesis CL(a-13:0/i-19:0/i-18:0/i-21:0) (SMP47743); Cardiolipin Biosynthesis CL(a-13:0/i-19:0/i-18:0/i-22:0) (SMP47744); Cardiolipin Biosynthesis CL(a-13:0/i-19:0/i-18:0/i-24:0) (SMP47745); Cardiolipin Biosynthesis CL(a-13:0/i-19:0/i-19:0/18:2(9Z,11Z)) (SMP47746); Cardiolipin Biosynthesis CL(a-13:0/i-19:0/i-19:0/a-13:0) (SMP47747); Cardiolipin Biosynthesis CL(a-13:0/i-19:0/i-19:0/a-15:0) (SMP47748); Cardiolipin Biosynthesis CL(a-13:0/i-19:0/i-19:0/a-17:0) (SMP47749); Cardiolipin Biosynthesis CL(a-13:0/i-19:0/i-19:0/a-21:0) (SMP47750); Cardiolipin Biosynthesis CL(a-13:0/i-19:0/i-19:0/a-25:0) (SMP47751); Cardiolipin Biosynthesis CL(a-13:0/i-19:0/i-19:0/i-12:0) (SMP47752); Cardiolipin Biosynthesis CL(a-13:0/i-19:0/i-19:0/i-13:0) (SMP47753); Cardiolipin Biosynthesis CL(a-13:0/i-19:0/i-19:0/i-14:0) (SMP47754); Cardiolipin Biosynthesis CL(a-13:0/i-19:0/i-19:0/i-15:0) (SMP47755); Cardiolipin Biosynthesis CL(a-13:0/i-19:0/i-19:0/i-16:0) (SMP47756); Cardiolipin Biosynthesis CL(a-13:0/i-19:0/i-19:0/i-17:0) (SMP47757); Cardiolipin Biosynthesis CL(a-13:0/i-19:0/i-19:0/i-18:0) (SMP47758); Cardiolipin Biosynthesis CL(a-13:0/i-19:0/i-19:0/i-19:0) (SMP47759); Cardiolipin Biosynthesis CL(a-13:0/i-19:0/i-19:0/i-20:0) (SMP47760); Cardiolipin Biosynthesis CL(a-13:0/i-19:0/i-19:0/i-21:0) (SMP47761); Cardiolipin Biosynthesis CL(a-13:0/i-19:0/i-19:0/i-22:0) (SMP47762); Cardiolipin Biosynthesis CL(a-13:0/i-19:0/i-19:0/i-24:0) (SMP47763); Cardiolipin Biosynthesis CL(a-13:0/i-19:0/i-20:0/18:2(9Z,11Z)) (SMP47764); Cardiolipin Biosynthesis CL(a-13:0/i-19:0/i-20:0/a-13:0) (SMP47765); Cardiolipin Biosynthesis CL(a-13:0/i-19:0/i-20:0/a-15:0) (SMP47766); Cardiolipin Biosynthesis CL(a-13:0/i-19:0/i-20:0/a-17:0) (SMP47767); Cardiolipin Biosynthesis CL(a-13:0/i-19:0/i-20:0/a-21:0) (SMP47768); Cardiolipin Biosynthesis CL(a-13:0/i-19:0/i-20:0/a-25:0) (SMP47769); Cardiolipin Biosynthesis CL(a-13:0/i-19:0/i-20:0/i-12:0) (SMP47770); Cardiolipin Biosynthesis CL(a-13:0/i-19:0/i-20:0/i-13:0) (SMP47771); Cardiolipin Biosynthesis CL(a-13:0/i-19:0/i-20:0/i-14:0) (SMP47772); Cardiolipin Biosynthesis CL(a-13:0/i-19:0/i-20:0/i-15:0) (SMP47773); Cardiolipin Biosynthesis CL(a-13:0/i-19:0/i-20:0/i-16:0) (SMP47774); Cardiolipin Biosynthesis CL(a-13:0/i-19:0/i-20:0/i-17:0) (SMP47775); Cardiolipin Biosynthesis CL(a-13:0/i-19:0/i-20:0/i-18:0) (SMP47776); Cardiolipin Biosynthesis CL(a-13:0/i-19:0/i-20:0/i-19:0) (SMP47777); Cardiolipin Biosynthesis CL(a-13:0/i-19:0/i-20:0/i-20:0) (SMP47778); Cardiolipin Biosynthesis CL(a-13:0/i-19:0/i-20:0/i-21:0) (SMP47779); Cardiolipin Biosynthesis CL(a-13:0/i-19:0/i-20:0/i-22:0) (SMP47780); Cardiolipin Biosynthesis CL(a-13:0/i-19:0/i-20:0/i-24:0) (SMP47781); Cardiolipin Biosynthesis CL(a-13:0/i-19:0/i-21:0/18:2(9Z,11Z)) (SMP47782); Cardiolipin Biosynthesis CL(a-13:0/i-19:0/i-21:0/a-13:0) (SMP47783); Cardiolipin Biosynthesis CL(a-13:0/i-19:0/i-21:0/a-15:0) (SMP47784); Cardiolipin Biosynthesis CL(a-13:0/i-19:0/i-21:0/a-17:0) (SMP47785); Cardiolipin Biosynthesis CL(a-13:0/i-19:0/i-21:0/a-21:0) (SMP47786); Cardiolipin Biosynthesis CL(a-13:0/i-19:0/i-21:0/a-25:0) (SMP47787); Cardiolipin Biosynthesis CL(a-13:0/i-19:0/i-21:0/i-12:0) (SMP47788); Cardiolipin Biosynthesis CL(a-13:0/i-19:0/i-21:0/i-13:0) (SMP47789); Cardiolipin Biosynthesis CL(a-13:0/i-19:0/i-21:0/i-14:0) (SMP47790); Cardiolipin Biosynthesis CL(a-13:0/i-19:0/i-21:0/i-15:0) (SMP47791); Cardiolipin Biosynthesis CL(a-13:0/i-19:0/i-21:0/i-16:0) (SMP47792); Cardiolipin Biosynthesis CL(a-13:0/i-19:0/i-21:0/i-17:0) (SMP47793); Cardiolipin Biosynthesis CL(a-13:0/i-19:0/i-21:0/i-18:0) (SMP47794); Cardiolipin Biosynthesis CL(a-13:0/i-19:0/i-21:0/i-19:0) (SMP47795); Cardiolipin Biosynthesis CL(a-13:0/i-19:0/i-21:0/i-20:0) (SMP47796); Cardiolipin Biosynthesis CL(a-13:0/i-19:0/i-21:0/i-21:0) (SMP47797); Cardiolipin Biosynthesis CL(a-13:0/i-19:0/i-21:0/i-22:0) (SMP47798); Cardiolipin Biosynthesis CL(a-13:0/i-19:0/i-21:0/i-24:0) (SMP47799); Cardiolipin Biosynthesis CL(a-13:0/i-19:0/i-22:0/18:2(9Z,11Z)) (SMP47800); Cardiolipin Biosynthesis CL(a-13:0/i-19:0/i-22:0/a-13:0) (SMP47801); Cardiolipin Biosynthesis CL(a-13:0/i-19:0/i-22:0/a-15:0) (SMP47802); Cardiolipin Biosynthesis CL(a-13:0/i-19:0/i-22:0/a-17:0) (SMP47803); Cardiolipin Biosynthesis CL(a-13:0/i-19:0/i-22:0/a-21:0) (SMP47804); Cardiolipin Biosynthesis CL(a-13:0/i-19:0/i-22:0/a-25:0) (SMP47805); Cardiolipin Biosynthesis CL(a-13:0/i-19:0/i-22:0/i-12:0) (SMP47806); Cardiolipin Biosynthesis CL(a-13:0/i-19:0/i-22:0/i-13:0) (SMP47807); Cardiolipin Biosynthesis CL(a-13:0/i-19:0/i-22:0/i-14:0) (SMP47808); Cardiolipin Biosynthesis CL(a-13:0/i-19:0/i-22:0/i-15:0) (SMP47809); Cardiolipin Biosynthesis CL(a-13:0/i-19:0/i-22:0/i-16:0) (SMP47810); Cardiolipin Biosynthesis CL(a-13:0/i-19:0/i-22:0/i-17:0) (SMP47811); Cardiolipin Biosynthesis CL(a-13:0/i-19:0/i-22:0/i-18:0) (SMP47812); Cardiolipin Biosynthesis CL(a-13:0/i-19:0/i-22:0/i-19:0) (SMP47813); Cardiolipin Biosynthesis CL(a-13:0/i-19:0/i-22:0/i-20:0) (SMP47814); Cardiolipin Biosynthesis CL(a-13:0/i-19:0/i-22:0/i-21:0) (SMP47815); Cardiolipin Biosynthesis CL(a-13:0/i-19:0/i-22:0/i-22:0) (SMP47816); Cardiolipin Biosynthesis CL(a-13:0/i-19:0/i-22:0/i-24:0) (SMP47817); Cardiolipin Biosynthesis CL(a-13:0/i-19:0/i-24:0/18:2(9Z,11Z)) (SMP47818); Cardiolipin Biosynthesis CL(a-13:0/i-19:0/i-24:0/a-13:0) (SMP47819); Cardiolipin Biosynthesis CL(a-13:0/i-19:0/i-24:0/a-15:0) (SMP47820); Cardiolipin Biosynthesis CL(a-13:0/i-19:0/i-24:0/a-17:0) (SMP47821); Cardiolipin Biosynthesis CL(a-13:0/i-19:0/i-24:0/a-21:0) (SMP47822); Cardiolipin Biosynthesis CL(a-13:0/i-19:0/i-24:0/a-25:0) (SMP47823); Cardiolipin Biosynthesis CL(a-13:0/i-19:0/i-24:0/i-12:0) (SMP47824); Cardiolipin Biosynthesis CL(a-13:0/i-19:0/i-24:0/i-13:0) (SMP47825); Cardiolipin Biosynthesis CL(a-13:0/i-19:0/i-24:0/i-14:0) (SMP47826); Cardiolipin Biosynthesis CL(a-13:0/i-19:0/i-24:0/i-15:0) (SMP47827); Cardiolipin Biosynthesis CL(a-13:0/i-19:0/i-24:0/i-16:0) (SMP47828); Cardiolipin Biosynthesis CL(a-13:0/i-19:0/i-24:0/i-17:0) (SMP47829); Cardiolipin Biosynthesis CL(a-13:0/i-19:0/i-24:0/i-18:0) (SMP47830); Cardiolipin Biosynthesis CL(a-13:0/i-19:0/i-24:0/i-19:0) (SMP47831); Cardiolipin Biosynthesis CL(a-13:0/i-19:0/i-24:0/i-20:0) (SMP47832); Cardiolipin Biosynthesis CL(a-13:0/i-19:0/i-24:0/i-21:0) (SMP47833); Cardiolipin Biosynthesis CL(a-13:0/i-19:0/i-24:0/i-22:0) (SMP47834); Cardiolipin Biosynthesis CL(a-13:0/i-19:0/i-24:0/i-24:0) (SMP47835); Cardiolipin Biosynthesis CL(a-13:0/i-20:0/18:2(9Z,11Z)/18:2(9Z,11Z)) (SMP47836); Cardiolipin Biosynthesis CL(a-13:0/i-20:0/18:2(9Z,11Z)/a-13:0) (SMP47837); Cardiolipin Biosynthesis CL(a-13:0/i-20:0/18:2(9Z,11Z)/a-15:0) (SMP47838); Cardiolipin Biosynthesis CL(a-13:0/i-20:0/18:2(9Z,11Z)/a-17:0) (SMP47839); Cardiolipin Biosynthesis CL(a-13:0/i-20:0/18:2(9Z,11Z)/a-21:0) (SMP47840); Cardiolipin Biosynthesis CL(a-13:0/i-20:0/18:2(9Z,11Z)/a-25:0) (SMP47841); Cardiolipin Biosynthesis CL(a-13:0/i-20:0/18:2(9Z,11Z)/i-12:0) (SMP47842)

Protein: Glycerol-3-phosphate acyltransferase 1, mitochondrial (gene GPAM, UniProt Q9HCL2, HMDBP00838, locus 10q25.2); also called GPAT-1 (part 29 of 163)